MetaCyc:sucrose biosynthesis II in an organism or community that the file does not name
Subsystem of Model Exported from COBRA Toolbox (emilpaulitz/PCM), a genome-scale metabolic model of an organism or community that the file does not name. It holds 10 reactions and 3 genes.

1. Phosphoglucomutase (PGM_h), EC 5.4.2.2
   beta-D-glucose 6-phosphate => Glucose 1-phosphate  (chloroplast)
   Genes: ATCol_0_5G49490

2. Phosphoglucomutase (reversible) (PGM_h_REV), EC 5.4.2.2
   Glucose 1-phosphate => beta-D-glucose 6-phosphate  (chloroplast)
   Genes: ATCol_0_5G49490

3. alpha-D-glucose 1,6-phosphomutase (R08639), EC 5.4.2.2
   2 H+, proton + Glucose 1-phosphate => D-Glucose 6-phosphate  (chloroplast)
   Genes: ATCol_0_5G49490

4. alpha-D-glucose 1,6-phosphomutase (reversible) (R08639_REV), EC 5.4.2.2
   D-Glucose 6-phosphate => 2 H+, proton + Glucose 1-phosphate  (chloroplast)
   Genes: ATCol_0_5G49490

5. UDPG pyrophosphorylase (UGPase_h), EC 2.7.7.9
   Uridine triphosphate + H+, proton + Glucose 1-phosphate => Diphosphate, Pyrophosphate + UDP-Glucose  (chloroplast)
   Genes: ATCol_0_3G49910

6. UDPG pyrophosphorylase (reversible) (UGPase_h_REV), EC 2.7.7.9
   Diphosphate, Pyrophosphate + UDP-Glucose => Uridine triphosphate + H+, proton + Glucose 1-phosphate  (chloroplast)
   Genes: ATCol_0_3G49910

7. UDP-glucose:D-fructose-6-phosphate 2-alpha-D-glucosyltransferase (R00766)
   UDP-Glucose + D-Fructose 6-phosphate => Uridine diphosphate + H+, proton + Sucrose 6'-phosphate  (chloroplast)
   Note: Evidence and GPR from Uniprot or BRENDA

8. sucrose-6F-phosphate phosphohydrolase (R00805)
   H2O, water + Sucrose 6'-phosphate => Orthophosphate + 2 H+, proton + Sucrose  (chloroplast)
   Note: Evidence and GPR from Uniprot or BRENDA

9. alpha-D-Glucose 6-phosphate ketol-isomerase (R02740), EC 5.3.1.9
   alpha-D-Glucose 6-phosphate => D-Fructose 6-phosphate  (chloroplast)
   Genes: ATCol_0_4G35980

10. alpha-D-Glucose 6-phosphate ketol-isomerase (reversible) (R02740_REV), EC 5.3.1.9
   D-Fructose 6-phosphate => alpha-D-Glucose 6-phosphate  (chloroplast)
   Genes: ATCol_0_4G35980

Genes: ATCol_0_5G49490, ATCol_0_4G35980, ATCol_0_3G49910